long-chain fatty acid activation in Pseudomonas putida KT2440
Subsystem of Generated from BioCyc Pathway/Genome Database (SystemsBioinformatics/pub-data), a genome-scale metabolic model of Pseudomonas putida KT2440. It holds 3 reactions and 8 genes.

- arachidate + ATP + CoA -> icosanoyl-CoA + AMP + diphosphate in the CCO-CYTOSOL. RXN-7904-ARACHIDIC_ACID/ATP/CO-A//CPD-9965/AMP/PPI.42. (EC 6.2.1.3), encoded by (PP_2213) or (PP_2709) or (PP_3724) or (PP_4063) or (PP_2038) or (PP_4549) or (PP_4550) or (PP_3458). BIOCYC: RXN-7904
- myristate + ATP + CoA -> myristoyl-CoA + AMP + diphosphate in the CCO-CYTOSOL. RXN-7904-CPD-7836/ATP/CO-A//TETRADECANOYL-COA/AMP/PPI.45. (EC 6.2.1.3), encoded by (PP_2213) or (PP_2709) or (PP_3724) or (PP_4063) or (PP_2038) or (PP_4549) or (PP_4550) or (PP_3458). BIOCYC: RXN-7904
- (7Z,10Z,13Z,16Z,19Z)-docosa-7,10,13,16,19-pentenoate + ATP + CoA -> (4Z,7Z,10Z,13Z,16Z)-docosapentaenoyl-CoA + AMP + diphosphate in the CCO-CYTOSOL. RXN-7904-CPD-13792/ATP/CO-A//CPD-17365/AMP/PPI.38. (EC 6.2.1.3), encoded by (PP_2213) or (PP_2709) or (PP_3724) or (PP_4063) or (PP_2038) or (PP_4549) or (PP_4550) or (PP_3458). BIOCYC: RXN-7904